A KEGG organism pathway
Organism: Escherichia coli O157:H7 Sakai (EHEC) (Prokaryotes > Bacteria > Enterobacteria > Escherichia)
Genes are placed on KEGG's reference pathway by orthology. The organism may not use every step.

Genes:
* fliE (ECs_2676): flagellar basal-body component [K02408]
* fliF (ECs_2677): flagellar basal-body MS-ring and collar protein [K02409]
* fliG (ECs_2678): flagellar motor switching and energizing component [K02410]
* fliH (ECs_2679): negative regulator of FliI ATPase activity [K02411]
* fliI (ECs_2680): flagellum-specific ATP synthase [K02412; EC 7.4.2.8]
* fliJ (ECs_2681): flagellar protein [K02413]
* fliK (ECs_2682): flagellar hook-length control protein [K02414]
* fliL (ECs_2683): flagellar biosynthesis protein [K02415]
* fliM (ECs_2684): flagellar motor switching and energizing component [K02416]
* fliN (ECs_2685): flagellar motor switching and energizing component [K02417]
* fliO (ECs_2686): flagellar biosynthesis protein [K02418]
* fliP (ECs_2687): flagellar biosynthesis protein [K02419]
* fliQ (ECs_2688): flagellar biosynthesis protein [K02420]
* fliR (ECs_2689): flagellar export pore protein [K02421]
* flhE (ECs_2588): flagellar protein FlhE [K03516]
* flhA (ECs_0256): flagellar export pore protein [K02400]
* flhA_2 (ECs_2589): flagellar export pore protein [K02400]
* flhB (ECs_2590): flagellin export apparatus substrate specificity protein [K02401]
* flgA (ECs_1450): assembly protein for flagellar basal-body periplasmic P ring [K02386]
* flgB (ECs_1451): flagellar component of cell-proximal portion of basal-body rod [K02387]
* flgC (ECs_1452): flagellar component of cell-proximal portion of basal-body rod [K02388]
* flgD (ECs_1453): flagellar hook assembly protein [K02389]
* flgE (ECs_1454): flagellar hook protein [K02390]
* flgF (ECs_1455): flagellar component of cell-proximal portion of basal-body rod [K02391]
* flgG (ECs_1456): flagellar component of cell-distal portion of basal-body rod [K02392]
* flgH (ECs_1457): flagellar protein of basal-body outer-membrane L ring [K02393]
* flgI (ECs_1458): flagellar basal body protein [K02394]
* flgJ (ECs_1459): flagellar rod assembly protein and murein hydrolase [K02395]
* flgK (ECs_1460): flagellar hook-filament junction protein 1 [K02396]
* flgL (ECs_1461): flagellar hook-filament junction protein [K02397]
* fliC (ECs_2662): flagellin [K02406]
* fliD (ECs_2663): flagellar filament capping protein [K02407]
* fliS (ECs_2664): flagellar protein potentiates polymerization [K02422]
* fliT (ECs_2665): flagellar synthesis and assembly chaperone [K02423]
* motA (ECs_2600): flagellar motor protein MotA [K02556]
* mbhA (ECs_0257): flagellar system protein MbhA [K02557]
* motB (ECs_2599): chemotaxis protein MotB [K02557]
* flgM (ECs_1449): anti-sigma factor for FliA [K02398]
* flgN (ECs_1448): flagella synthesis protein FlgN [K02399]
* fliY (ECs_2659): cystine transporter subunit [K02424]
* fliZ (ECs_2660): flagellar biosynthesis protein FliZ [K02425]
* rpoD (ECs_3950): RNA polymerase sigma 70 factor RpoD [K03086]
* flhD (ECs_2602): flagellar class II regulon transcriptional activator [K02403]
* flhC (ECs_2601): flagellar class II regulon transcriptional activator [K02402]
* rpoN (ECs_4081): RNA polymerase sigma 54 factor RpoN [K03092]
* fliA (ECs_2661): RNA polymerase sigma 28 factor FilA [K02405]

Name of this pathway: Flagellar assembly - Escherichia coli O157:H7 Sakai (EHEC)
KEGG pathway ecs02040
Class: Cellular Processes > Cell motility

Related pathways:
* Bacterial chemotaxis; Bacterial secretion system
